Starch and sucrose metabolism in Escherichia coli O26 H11 str CVM10021
Subsystem of AGORA2 Escherichia coli O26 H11 str CVM10021, a genome-scale metabolic model of Escherichia coli O26 H11 str CVM10021, version 2.01. It holds 20 reactions and 14 genes.

1. Amylomaltase (maltotriose), EC 2.4.1.25
   Maltose + maltotriose => D-glucose + Maltotetraose  (cytosol)
   Genes: BC55_RS10910
   MetaNetX MNXR94163

2. Maltose phosphorylase, EC 2.4.1.8
   Maltose + phosphate <=> beta D-Glucose 1-phosphate + D-glucose  (cytosol)
   Genes: BC55_RS08555 and BC55_RS08555
   MetaNetX MNXR93724

3. alpha,alpha-Trehalose:orthophosphate beta-D-glucosyltransferase, EC 2.4.1.64
   phosphate + Trehalose <=> beta D-Glucose 1-phosphate + D-glucose  (cytosol)
   Genes: BC55_RS08555 and BC55_RS08555
   MetaNetX MNXR93767

4. Amylomaltase (maltotetraose), EC 2.4.1.25
   Maltose + Maltotetraose => D-glucose + maltopentaose  (cytosol)
   Genes: BC55_RS10910
   MetaNetX MNXR94164

5. Amylomaltase (maltopentaose), EC 2.4.1.25
   Maltose + maltopentaose => D-glucose + Maltohexaose  (cytosol)
   Genes: BC55_RS10910
   MetaNetX MNXR94165

6. Amylomaltase (maltohexaose), EC 2.4.1.25
   Maltose + Maltohexaose => D-glucose + maltoheptaose  (cytosol)
   Genes: BC55_RS10910
   MetaNetX MNXR94166

7. Maltodextrin phosphorylase (maltoheptaose), EC 2.4.1.1
   maltoheptaose + phosphate <=> D-Glucose 1-phosphate + Maltohexaose  (cytosol)
   Genes: BC55_RS10905
   MetaNetX MNXR39736

8. Maltodextrin phosphorylase (maltopentaose), EC 2.4.1.1
   maltopentaose + phosphate <=> D-Glucose 1-phosphate + Maltotetraose  (cytosol)
   Genes: BC55_RS10905
   MetaNetX MNXR83380

9. Maltodextrin phosphorylase (maltohexaose), EC 2.4.1.1
   Maltohexaose + phosphate <=> D-Glucose 1-phosphate + maltopentaose  (cytosol)
   Genes: BC55_RS10905
   MetaNetX MNXR39735

10. 1,4-beta-D-Glucan glucohydrolase, reversible, EC 3.2.1.21
   cellobiose + H2O <=> 2 beta D-glucose  (cytosol)
   Genes: BC55_RS02275
   MetaNetX MNXR14507

11. glycogen synthase (ADPGlc), EC 2.4.1.21
   ADP alpha-D-glucoside(2-) => ADP + Glycogen + H+  (cytosol)
   Genes: BC55_RS10835
   MetaNetX MNXR80378

12. glycogen phosphorylase
   Glycogen + phosphate => D-Glucose 1-phosphate  (cytosol)
   Genes: BC55_RS10905 or BC55_RS10840
   MetaNetX MNXR93939

13. Alpha-Glucosidase, EC 3.2.1.20
   H2O + Maltose => 2 D-glucose  (cytosol)
   Genes: BC55_RS22110
   KEGG R00028; MetaNetX MNXR101350

14. maltose-6-phosphate hydrolase, EC 3.2.1.122
   H2O + Maltose 6-phosphate => D-Glucose 6-phosphate + D-glucose  (cytosol)
   MetaNetX MNXR93691

15. alpha,alpha-trehalose-phosphate synthase (UDP-forming), EC 2.4.1.15
   D-Glucose 6-phosphate + UDPglucose => H+ + alpha,alpha-Trehalose 6-phosphate + UDP  (cytosol)
   Genes: BC55_RS19265
   MetaNetX MNXR69996

16. trehalose-6-phosphate hydrolase, EC 3.2.1.93
   H2O + alpha,alpha-Trehalose 6-phosphate => D-Glucose 6-phosphate + D-glucose  (cytosol)
   Genes: BC55_RS00335
   MetaNetX MNXR93690

17. trehalose-phosphatase, EC 3.1.3.12
   H2O + alpha,alpha-Trehalose 6-phosphate => phosphate + Trehalose  (cytosol)
   Genes: BC55_RS19260
   MetaNetX MNXR5121

18. Alpha, Alpha-Trehalase, EC 3.2.1.28
   H2O + Trehalose => 2 D-glucose  (cytosol)
   Genes: BC55_RS05935 or BC55_RS00145
   KEGG R06103; MetaNetX MNXR95163

19. maltose O-acetyltransferase, EC 2.3.1.79
   Acetyl-CoA + Maltose <=> Acetyl-maltose + CoA  (cytosol)
   Genes: BC55_RS22400
   MetaNetX MNXR3392

20. UDPglucose Pyrophosphohydrolase, EC 3.6.1.45, 3.6.1.8, 3.6.1.9
   H2O + UDPglucose => D-Glucose 1-phosphate + 2 H+ + UMP  (cytosol)
   Genes: BC55_RS06905
   KEGG R00287; MetaNetX MNXR105070